AGORA2 Bacillus mycoides AH603: Reactions with no subsystem
Organism: Bacillus mycoides AH603
24 reactions and 68 genes.

1. ATP synthase (four protons for one ATP), EC 3.6.3.14
   ADP [cytosol] + 4 H+ [extracellular space] + phosphate [cytosol] -> ATP [cytosol] + H2O [cytosol] + 3 H+ [cytosol]
   Genes: BCERE0026_RS25215 and BCERE0026_RS25220 and BCERE0026_RS25225 and unknown gene and (BCERE0026_RS25185 or BCERE0026_RS22480 or BCERE0026_RS15270) and unknown gene and BCERE0026_RS25205 and BCERE0026_RS25210 and unknown gene

2. cytochrome oxidase bd (ubiquinol-8: 2 protons), EC 1.10.3.14
   2 H+ [cytosol] + 0.5 O2 [cytosol] + Ubiquinol-8 [cytosol] -> H2O [cytosol] + 2 H+ [extracellular space] + Ubiquinone-8 [cytosol]
   Genes: 526990.3.1336_19.peg or 526990.3.1337_17.peg or 526990.3.3896_17.peg or 526990.3.3897_19.peg or 526990.3.997_19.peg or 526990.3.998_17.peg

3. menaquinol oxidase (7:2 protons), EC 1.10.3.12
   4 H+ [cytosol] + Menaquinol 7 [cytosol] + 0.5 O2 [cytosol] -> H2O [cytosol] + 4 H+ [extracellular space] + Menaquinone 7 [cytosol]
   Genes: BCERE0026_RS03180 and BCERE0026_RS03175 and BCERE0026_RS03165 and BCERE0026_RS03170

4. Cytochrome-c reductase (menaquinol 7: 3 protons), EC 1.10.2.2
   2 Ferricytochrome c [cytosol] + H+ [cytosol] + Menaquinol 7 [cytosol] <-> 2 Ferrocytochrome C [cytosol] + 3 H+ [extracellular space] + Menaquinone 7 [cytosol]
   Genes: BCERE0026_RS07020 and BCERE0026_RS07025 and BCERE0026_RS07030

5. cytochrome-c oxidase (2 protons), EC 1.9.3.1
   2 Ferrocytochrome C + 2 H+ + 0.5 O2 -> 2 Ferricytochrome c + H2O  (cytosol)
   Genes: BCERE0026_RS18330 or BCERE0026_RS18345 or BCERE0026_RS18335 or BCERE0026_RS18340

6. cytochrome-c oxidase (H+/e- = 2), EC 1.9.3.1
   2 Ferrocytochrome C [cytosol] + 6 H+ [cytosol] + 0.5 O2 [cytosol] -> 2 Ferricytochrome c [cytosol] + H2O [cytosol] + 4 H+ [extracellular space]
   Genes: BCERE0026_RS18330 and BCERE0026_RS18345 and BCERE0026_RS18335 and BCERE0026_RS18340

7. Fe2 NAD oxidoreductase
   2 Fe2+ + H+ + NAD+ <-> 2 Fe3+ + NADH  (cytosol)
   Genes: BCERE0026_RS09175 or BCERE0026_RS23740

8. bio1
   0.0030965 10-Formyltetrahydrofolate + 0.0030965 2-Demethylmenaquinone 8 + 0.0030965 5-Methyltetrahydrofolate + 0.0030965 acyl carrier protein + 0.025011 Peptidoglycan polymer (n subunits) + 0.0030965 Adenosylcobalamin + 0.42793 L-alanine + 0.0030965 S-Adenosyl-L-methionine + 0.2467 L-arginine + 0.20083 L-asparagine + 0.20083 L-aspartate + 40.1102 ATP + 0.0030965 calcium(2+) + 0.0030965 Chloride + 0.010648 cardiolipin (tetraoctadecanoyl, n-C18:0) + 0.010648 cardiolipin (14-methyl-hexadecanoyl, anteiso-C17) + 0.010648 cardiolipin (15-methyl-hexadecanoyl, iso-C17) + 0.0030965 CoA + 0.0030965 Co2+ + 0.084104 CTP + 0.0030965 Cu2+ + 0.076147 L-cysteine + 0.020702 dATP + 0.011344 dCTP + 0.011344 dGTP + DNA replication + 0.020702 dTTP + 0.0030965 FAD + 0.0030965 Fe2+ + 0.0030965 Fe3+ + 0.21909 L-glutamine + 0.21909 L-glutamate + 0.50987 Glycine + 0.001806 glycerol teichoic acid (n=45), linked, unsubstituted + 0.001806 glycerol teichoic acid (n=45), linked, D-ala substituted + 0.001806 glycerol teichoic acid (n=45), linked, glucose substituted + 0.0030965 Reduced glutathione + 0.13541 GTP + 35.5403 H2O + 0.079264 L-histidine + 0.2418 L-isoleucine + 0.0030965 potassium + 0.37539 L-leucine + 0.28544 L-lysine + 0.1278 L-methionine + 0.0030965 magnesium + 0.0030965 Mn2+ + 0.0030965 Menaquinone 8 + 0.0030965 NAD+ + 0.0030965 NADP+ + 0.010648 phosphatidylethanolamine (dioctadecanoyl, n-C18:0) + 0.010648 Phosphatidylethanolamine (14-methyl-hexadecanoyl, anteiso-C17) + 0.010648 Phosphatidylethanolamine (15-methyl-hexadecanoyl, iso-C17) + 0.010648 Phosphatidylglycerol (dioctadecanoyl, n-C18:0) + 0.010648 Phosphatidylglycerol (14-methyl-hexadecanoyl, anteiso-C17) + 0.010648 Phosphatidylglycerol (15-methyl-hexadecanoyl, iso-C17) + 0.15452 L-phenylalanine + 0.0030965 Protoheme + 0.18435 L-proline + Protein biosynthesis + 0.0030965 Putrescine + 0.0030965 Pyridoxal 5-phosphate + 0.0030965 Ubiquinone-8 + 0.0030965 Riboflavin + RNA transcription + 0.17946 L-serine + 0.0030965 Siroheme + 0.0030965 sulfate + 0.0030965 Spermidine + 0.001885 minor teichoic acid (acetylgalactosamine glucose phosphate, n=30) + 0.001806 teichuronic acid (GlcA + GalNac, 45 repeating unit) + 0.0030965 5,6,7,8-Tetrahydrofolate + 0.0030965 Thiamine diphosphate + 0.21107 L-threonine + 0.047202 L-tryptophan + 0.12068 L-tyrosine + 0.025011 Undecaprenyl diphosphate + 0.001806 UDP-D-glucuronate + 0.090832 UTP + 0.35223 L-valine + 0.0030965 Zinc -> 0.025011 Peptidoglycan polymer (n-1 subunits) + 40 ADP + 0.0030965 apoprotein + Produced biomass + 0.0030965 Cobinamide + 0.0030965 5,6-Dimethylbenzimidazole + 40 H+ + 39.9969 phosphate + 0.48461 Diphosphate  (cytosol)

9. flavin reductase (NAD), EC 1.5.1.36, 1.5.1.41
   H+ + NADH + Riboflavin -> NAD+ + Reduced riboflavin  (cytosol)
   Genes: BCERE0026_RS19575

10. frdo, EC 1.18.1.2
   Reduced ferredoxin + NADP+ -> Oxidized ferredoxin + H+ + NADPH  (cytosol)
   Genes: WP_002145100.1

11. hydrogenase (ubiquinone-8: 2 protons), EC 1.12.99.6
   Hydrogen [cytosol] + 2 H+ [cytosol] + Ubiquinone-8 [cytosol] -> 2 H+ [extracellular space] + Ubiquinol-8 [cytosol]
   Genes: unknown genes and (BCERE0026_RS08835 or WP_016095936.1 or WP_002068341.1 or BCERE0026_RS22725 or WP_002012335.1 or BCERE0026_RS24400) and unknown genes

12. NADH dehydrogenase (ubiquinone-8 ), EC 1.6.5.3
   H+ + NADH + Ubiquinone-8 -> NAD+ + Ubiquinol-8  (cytosol)
   Genes: BCERE0026_RS23125 or WP_002064314.1 or WP_002067919.1 or BCERE0026_RS05715 or WP_002066954.1 or WP_002067895.1 or BCERE0026_RS23075 or BCERE0026_RS24070 or WP_000215909.1

13. NADH dehydrogenase (ubiquinone-8 & 3.5 protons), EC 1.6.5.3
   4.5 H+ [cytosol] + NADH [cytosol] + Ubiquinone-8 [cytosol] -> 3.5 H+ [extracellular space] + NAD+ [cytosol] + Ubiquinol-8 [cytosol]
   Genes: (WP_002064317.1 or BCERE0026_RS09275) or (BCERE0026_RS24755 and unknown gene and BCERE0026_RS25250 and BCERE0026_RS24735 and BCERE0026_RS24745 and BCERE0026_RS24770 and BCERE0026_RS25245 and unknown genes and BCERE0026_RS24750 and unknown gene and BCERE0026_RS24740 and BCERE0026_RS24765 and BCERE0026_RS24760)

14. NADH dehydrogenase (demethylmenaquinone-8 & 2.8 protons), EC 1.6.5.3
   2-Demethylmenaquinone 8 [cytosol] + 3.8 H+ [cytosol] + NADH [cytosol] -> 2-Demethylmenaquinol 8 [cytosol] + 2.8 H+ [extracellular space] + NAD+ [cytosol]
   Genes: BCERE0026_RS09275 or WP_002064317.1

15. NADH dehydrogenase (demethylmenaquinone-8 & 0 protons), EC 1.6.5.3
   2-Demethylmenaquinone 8 + H+ + NADH -> 2-Demethylmenaquinol 8 + NAD+  (cytosol)
   Genes: WP_002067895.1 or WP_000215909.1 or BCERE0026_RS24070 or BCERE0026_RS23075 or WP_002066954.1 or BCERE0026_RS05715 or WP_002067919.1 or WP_002064314.1 or BCERE0026_RS23125

16. Nitrate reductase (Ubiquinol-8), EC 1.7.99.4
   2 H+ [cytosol] + Nitrate [cytosol] + Ubiquinol-8 [cytosol] -> H2O [cytosol] + 2 H+ [extracellular space] + Nitrite [cytosol] + Ubiquinone-8 [cytosol]
   Genes: 526990.3.4092_1.peg or 526990.3.4093_2.peg or 526990.3.4094_4.peg or 526990.3.4095_3.peg

17. nitrite Reductase (NADH), EC 1.7.1.15
   5 H+ + 3 NADH + Nitrite -> 2 H2O + 3 NAD+ + Ammonium  (cytosol)
   Genes: 526990.3.4111_52.peg or 526990.3.4112_49.peg

18. Nitrite reductase (NADP), EC 1.7.1.4
   5 H+ + 3 NADPH + Nitrite -> 2 H2O + 3 NADP+ + Ammonium  (cytosol)
   Genes: 526990.3.4111_52.peg or 526990.3.4112_49.peg

19. sn-glycerol 3-phosphate:quinone oxidoreductase
   Glycerol 3-phosphate + Chinone <-> Dihydroxyacetone phosphate + Hydroquinone  (cytosol)
   Genes: WP_002064106.1 or WP_002064523.1

20. Cytochrome oxidase, proton pump (Menaquinol), EC 1.10.3.12
   4 H+ [cytosol] + Menaquinol 8 [cytosol] + 0.5 O2 [cytosol] -> H2O [cytosol] + 4 H+ [extracellular space] + Menaquinone 8 [cytosol]
   Genes: 526990.3.5910_5.peg or 526990.3.5911_6.peg or 526990.3.5912_7.peg or 526990.3.5913_8.peg

21. NADH dehydrogenase (menaquinone-8 & 0 protons), EC 1.6.5.3
   H+ + Menaquinone 8 + NADH -> Menaquinol 8 + NAD+  (cytosol)
   Genes: WP_002064314.1 or BCERE0026_RS23125 or WP_002067919.1 or WP_002066954.1 or BCERE0026_RS05715 or BCERE0026_RS24070 or WP_000215909.1 or BCERE0026_RS23075 or WP_002067895.1

22. cytochrome oxidase bd (menaquinol-8: 2 protons), EC 1.10.3.12
   2 H+ [cytosol] + Menaquinol 8 [cytosol] + 0.5 O2 [cytosol] -> H2O [cytosol] + 2 H+ [extracellular space] + Menaquinone 8 [cytosol]
   Genes: 526990.3.1336_19.peg or 526990.3.1337_17.peg or 526990.3.3896_17.peg or 526990.3.3897_19.peg or 526990.3.997_19.peg or 526990.3.998_17.peg

23. NADH dehydrogenase (menaquinone-8 & 2 protons), EC 1.6.5.3
   3 H+ [cytosol] + Menaquinone 8 [cytosol] + NADH [cytosol] -> 2 H+ [extracellular space] + Menaquinol 8 [cytosol] + NAD+ [cytosol]
   Genes: WP_002064317.1 or BCERE0026_RS09275

24. Nitrate reductase (Menaquinol-8), EC 1.7.99.4
   2 H+ [cytosol] + Menaquinol 8 [cytosol] + Nitrate [cytosol] -> H2O [cytosol] + 2 H+ [extracellular space] + Menaquinone 8 [cytosol] + Nitrite [cytosol]
   Genes: 526990.3.4092_1.peg or 526990.3.4093_2.peg or 526990.3.4094_4.peg or 526990.3.4095_3.peg

Genes: BCERE0026_RS25215, BCERE0026_RS25220, BCERE0026_RS25225, BCERE0026_RS25185, BCERE0026_RS22480, BCERE0026_RS15270, BCERE0026_RS25205, BCERE0026_RS25210, BCERE0026_RS18330, BCERE0026_RS18345, BCERE0026_RS18335, BCERE0026_RS18340, BCERE0026_RS07020, BCERE0026_RS07025, BCERE0026_RS07030, 526990.3.5910_5.peg, 526990.3.5911_6.peg, 526990.3.5912_7.peg, 526990.3.5913_8.peg, 526990.3.1336_19.peg, 526990.3.1337_17.peg, 526990.3.3896_17.peg, 526990.3.3897_19.peg, 526990.3.997_19.peg, 526990.3.998_17.peg, BCERE0026_RS03180, BCERE0026_RS03175, BCERE0026_RS03165, BCERE0026_RS03170, BCERE0026_RS09175, BCERE0026_RS23740, BCERE0026_RS19575, WP_002145100.1, BCERE0026_RS08835, WP_016095936.1, WP_002068341.1, BCERE0026_RS22725, WP_002012335.1, BCERE0026_RS24400, WP_002064314.1, BCERE0026_RS23125, WP_002067919.1, WP_002066954.1, BCERE0026_RS05715, BCERE0026_RS24070, WP_000215909.1, BCERE0026_RS23075, WP_002067895.1, WP_002064317.1, BCERE0026_RS09275, BCERE0026_RS24755, BCERE0026_RS25250, BCERE0026_RS24735, BCERE0026_RS24745, BCERE0026_RS24770, BCERE0026_RS25245, BCERE0026_RS24750, BCERE0026_RS24740, BCERE0026_RS24765, BCERE0026_RS24760, 526990.3.4092_1.peg, 526990.3.4093_2.peg, 526990.3.4094_4.peg, 526990.3.4095_3.peg, 526990.3.4111_52.peg, 526990.3.4112_49.peg, WP_002064106.1, WP_002064523.1